One subsystem of BF (cumbof/muODE), a genome-scale metabolic model of an organism or community that the file does not name: 7 reactions and 5 genes.

- ATP + Acetate ⇌ ADP + Acetylphosphate in the cytosol. ATP:acetate phosphotransferase (EC 2.7.2.1), encoded by CR626927_1_2135 or CR626927_1_403.
- ATP + Propionate ⇌ ADP + Propionyl phosphate in the cytosol. ATP:propanoate phosphotransferase (EC 2.7.2.15, 2.7.2.1), encoded by CR626927_1_2135 or CR626927_1_403.
- Phosphate + Propionyl-CoA ⇌ CoA + Propionyl phosphate in the cytosol. propanoyl-CoA:phosphate propanoyltransferase (EC 2.3.1.222), encoded by CR626927_1_402.
- ATP + Butyrate ⇌ ADP + Butanoylphosphate in the cytosol. ATP:butanoate 1-phosphotransferase (EC 2.7.2.7, 2.7.2.1, 2.7.2.15, 2.7.2.14), encoded by CR626927_1_4067.
- H+ + ATP + Isobutyrate ⇌ ADP + 2-Methylpropionyl phosphate in the cytosol. ATP:branched-chain-fatty-acid 1-phosphotransferase (EC 2.7.2.7, 2.7.2.1, 2.7.2.15, 2.7.2.14), encoded by CR626927_1_4067.
- CoA + 2-Oxobutyrate → Formate + Propionyl-CoA in the cytosol. propanoyl-CoA:formate C-propanoyltransferase (EC 2.3.1.54), encoded by CR626927_1_1252.
- H2O + 2-iminiopropanoate → Pyruvate + NH3 in the cytosol. 2-iminopropanoate deaminase (EC 3.5.99.10), no gene assigned.

Subsystem: L-threonine degradation I